Nitrogen metabolism in an organism or community that the file does not name
Subsystem of Model Exported from COBRA Toolbox (emilpaulitz/PCM), a genome-scale metabolic model of an organism or community that the file does not name. It holds 5 reactions and 11 genes.

1. L-glutamate:ferredoxin oxidoreductase (transaminating) (R00021), EC 1.4.7.1
   alpha-Ketoglutarate, 2-Oxoglutarate + Glutamine + 2 H+, proton + 2 Reduced ferredoxin → 2 Glutamate + 2 Oxidized ferredoxin  (chloroplast)
   Genes: TAV2_LOCUS13637 or TAV2_LOCUS21425 or lcl_OU466860.2_prot_CAH2058563.1_589 or lcl_OU466862.2_prot_CAH2074213.1_3686

2. ATP:carbamate phosphotransferase (R01395), EC 6.3.5.5
   Adenosine 5-triphosphate + Carbamate ⇌ Adenosine 5-diphosphate + H+, proton + Carbamoyl phosphate  (chloroplast)
   Genes: TAV2_LOCUS17076 or lcl_OU466857.2_prot_CAH2034399.1_853 or lcl_OU466861.1_prot_CAH2066394.1_2186

3. carbonate hydro-lyase (carbon-dioxide-forming) (R10092), EC 4.2.1.1
   H+, proton + Bicarbonate ⇌ H2O, water + CO2, carbon dioxide  (chloroplast)
   Genes: TAV2_LOCUS10308 or lcl_OU466859.2_prot_CAH2055370.1_3048 or lcl_OU466862.2_prot_CAH2072737.1_2865

4. carbon-dioxide:ammonia ligase (ADP-forming,carbamate-phosphorylating) (R00149), EC 6.3.4.16
   H2O, water + 2 Adenosine 5-triphosphate + CO2, carbon dioxide + Ammonia → 2 Adenosine 5-diphosphate + Orthophosphate + 3 H+, proton + Carbamoyl phosphate  (chloroplast)
   Genes: lcl_OU466857.2_prot_CAH2034399.1_853
   Note: Imported from aragem model, gpr from Uniprot

5. carbamate hydro-lyase; (R03546), EC 4.2.1.104
   H+, proton + Bicarbonate + Cyanate → CO2, carbon dioxide + Carbamate  (chloroplast)
   Genes: Potri.010G068200
   Note: Evidence and GPR from Uniprot or BRENDA

Genes: TAV2_LOCUS13637, TAV2_LOCUS21425, lcl_OU466860.2_prot_CAH2058563.1_589, lcl_OU466862.2_prot_CAH2074213.1_3686, TAV2_LOCUS17076, lcl_OU466857.2_prot_CAH2034399.1_853, lcl_OU466861.1_prot_CAH2066394.1_2186, TAV2_LOCUS10308, lcl_OU466859.2_prot_CAH2055370.1_3048, lcl_OU466862.2_prot_CAH2072737.1_2865, Potri.010G068200